AGORA2 Escherichia coli P0298942 12: CoA synthesis
Organism: Escherichia coli P0298942 12
12 reactions and 10 genes.

1. 3-methyl-2-oxobutanoate hydroxymethyltransferase, EC 2.1.2.11
   3-methyl-2-oxobutanoate + Water + 5,10-Methylenetetrahydrofolate -> 2-Dehydropantoate + 5,6,7,8-Tetrahydrofolate  (cytosol)
   Genes: 1116149.3.125.peg
   MetaNetX MNXR3626

2. 2-dehydropantoate 2-reductase, EC 1.1.1.169
   2-Dehydropantoate + proton + Nicotinamide adenine dinucleotide phosphate - reduced -> Nicotinamide adenine dinucleotide phosphate + (R)-Pantoate  (cytosol)
   Genes: 1116149.3.433.peg

3. pantothenate synthase, EC 6.3.2.1
   beta-alanine + ATP + (R)-Pantoate -> AMP + proton + (R)-Pantothenate + Diphosphate  (cytosol)
   Genes: 1116149.3.124.peg
   MetaNetX MNXR4088

4. Pantothenate Kinase, EC 2.7.1.33
   ATP + (R)-Pantothenate -> D-4-Phosphopantothenate + ADP + proton  (cytosol)
   Genes: 1116149.3.4308_7.peg
   Rhea 16376; KEGG R03018; MetaNetX MNXR103050

5. Phosphopantothenate-Cysteine Ligase, EC 6.3.2.-, 6.3.2.5
   D-4-Phosphopantothenate + ATP + L-cysteine -> N-((R)-4-Phosphopantothenoyl)-L-cysteine + AMP + proton + Diphosphate  (cytosol)
   Genes: ECP029894212_RS05700
   Rhea 25159; KEGG R04230; MetaNetX MNXR103120

6. Phosphopantothenoylcysteine Decarboxylase, EC 4.1.1.36
   N-((R)-4-Phosphopantothenoyl)-L-cysteine + proton -> Carbon dioxide + Pantetheine 4-phosphate  (cytosol)
   Genes: 1116149.3.3885.peg
   Rhea 16796; KEGG R03269; MetaNetX MNXR103098

7. Phosphopantetheine Adenylyltransferase (Ec 2.7.7.3)
   ATP + proton + Pantetheine 4-phosphate -> Dephospho-CoA + Diphosphate  (cytosol)
   Genes: 1116149.3.3880_15.peg
   MetaNetX MNXR4514

8. Dephospho Coenzyme A Kinase, EC 2.7.1.24
   ATP + Dephospho-CoA -> ADP + Coenzyme A + proton  (cytosol)
   Genes: 1116149.3.93_12.peg
   Rhea 18248; KEGG R00130; MetaNetX MNXR97762

9. ATP:Pantothenate 4-Phosphotransferase, EC 2.7.1.33
   ATP + pantetheine <-> ADP + proton + Pantetheine 4-phosphate  (cytosol)
   Genes: 1116149.3.4308_7.peg
   MetaNetX MNXR5843

10. (R)-4-Phosphopantothenate:L-Cysteine Ligase Ec:6.3.2.5
   D-4-Phosphopantothenate + CTP + L-cysteine -> N-((R)-4-Phosphopantothenoyl)-L-cysteine + CMP + proton + Diphosphate  (cytosol)
   Genes: 1116149.3.3885.peg
   MetaNetX MNXR4400

11. acyl-carrier protein synthase, EC 2.7.8.7
   apoprotein + Coenzyme A -> acyl carrier protein + proton + adenosine 3,5-bismonophosphate(4-)  (cytosol)
   Genes: ECP029894212_RS11140
   MetaNetX MNXR81542

12. [acyl-carrier-protein] phosphodiesterase, EC 3.1.4.14
   acyl carrier protein + Water -> apoprotein + proton + Pantetheine 4-phosphate  (cytosol)
   Genes: ECP029894212_RS21680
   MetaNetX MNXR81549

Genes: ECP029894212_RS11140, ECP029894212_RS21680, 1116149.3.93_12.peg, 1116149.3.433.peg, 1116149.3.125.peg, 1116149.3.124.peg, 1116149.3.4308_7.peg, 1116149.3.3885.peg, ECP029894212_RS05700, 1116149.3.3880_15.peg